Porphyrin and chlorophyll metabolism in Lactobacillus acidophilus CFH
Subsystem of Lactobacillus acidophilus CFH (Tjmoutinho/Lactobacillus), a genome-scale metabolic model of Lactobacillus acidophilus CFH. It holds 23 reactions and 1 gene.
The model file names no subsystems; reactions are grouped by the subsystem or pathway that their identifiers have in BiGG, VMH, KEGG or MetaCyc, so a group may be only a fragment of its pathway.

- ATP + L-Glutamate + tRNA-Glu → PPi + AMP + H+ + L-Glutamyl-tRNA-Glu in the cytosol. L-Glutamate:tRNA(Glu) ligase (AMP-forming) (EC 6.1.1.17, 6.1.1.24), encoded by 1421011_._3_._peg_._780.
- Cobyrinate → 2 H+ + Cobalt-precorrin 8 in the cytosol. precorrin-8X methylmutase (EC 5.4.1.2, 5.4.99.60), no gene assigned.
- 2 H+ + Cobalt-precorrin 2 → Co2+ + Sirohydrochlorin in the cytosol. sirohydrochlorin cobalt-lyase (EC 4.99.1.3), no gene assigned.
- Sirohydrochlorin + Fe2+ → 2 H+ + Siroheme in the cytosol. S-Adenosyl-L-methionine:uroporphyrin-III C-methyltransferase (EC 4.99.1.4), no gene assigned.
- ATP + H+ + Cobinamide → Triphosphate + Adenosyl cobinamide in the cytosol. ATP:cobinamide Cobeta-adenosyltransferase (EC 2.5.1.17), no gene assigned.
- Triphosphate + Adenosyl cobyrinate diamide → ATP + H+ + Cob(I)yrinate diamide in the cytosol. ATP:cob(I)yrinic acid-a,c-diamide Cobeta-adenosyltransferase (EC 2.5.1.17), no gene assigned.
- ADP + Phosphate + H+ + Adenosyl cobinamide → ATP + 1-Aminopropan-2-ol + Adenosylcobyric acid in the cytosol. adenosylcobyric acid:(R)-1-aminopropan-2-ol ligase (ADP-forming) (EC 6.3.1.10), no gene assigned.
- 4 ADP + 4 Phosphate + 4 L-Glutamate + 4 H+ + Adenosylcobyric acid → 4 H2O + 4 ATP + 4 L-Glutamine + Adenosyl cobyrinate diamide in the cytosol. adenosylcobyric acid synthase (glutamine-hydrolysing) (EC 6.3.5.10), no gene assigned.
- ATP + Adenosyl cobinamide → ADP + H+ + Adenosyl cobinamide phosphate in the cytosol. Adenosyl cobinamide kinase (EC 2.7.1.156), no gene assigned.
- GTP + Adenosyl cobinamide phosphate → PPi + H+ + Adenosylcobinamide-GDP in the cytosol. Adenosyl cobinamide phosphate guanyltransferase (EC 2.7.7.62), no gene assigned.
- alpha-Ribazole + Adenosylcobinamide-GDP → H+ + GMP + Calomide in the cytosol. Adenosylcobalamin 5'-phosphate synthase (EC 2.7.8.26), no gene assigned.
- NADP + Cobalt-precorrin 6B → NADPH + H+ + Cobalt-precorrin 6 in the cytosol. precorrin-6A reductase (EC 1.3.1.54), no gene assigned.
- 2 H2O + 4 fe3 → O2 + 4 H+ + 4 Fe2+ in the cytosol. Fe(II):oxygen oxidoreductase (EC 1.16.3.1), no gene assigned.
- Heme + 2 H+ → Protoporphyrin + Fe2+ in the cytosol. protoheme ferro-lyase (protoporphyrin-forming) (EC 4.99.1.1), no gene assigned.
- 6 H2O + 2 Protoporphyrin → 3 O2 + 2 ProtoporphyrinogenIX in the cytosol. Protoporphyrinogen-IX:oxygen oxidoreductase (EC 1.3.3.4), no gene assigned.
- 2 H2O + 2 CO2 + ProtoporphyrinogenIX → O2 + 2 H+ + CoproporphyrinogenIII in the cytosol. Coproporphyrinogen:oxygen oxidoreductase(decarboxylating) (EC 1.3.3.3), no gene assigned.
- 4 CO2 + CoproporphyrinogenIII → 4 H+ + UroporphyrinogenIII in the cytosol. Uroporphyrinogen-III carboxy-lyase (EC 4.1.1.37), no gene assigned.
- 2 S-Adenosyl-L-methionine + UroporphyrinogenIII → 2 S-Adenosyl-homocysteine + H+ + Precorrin 2 in the cytosol. S-Adenosyl-L-methionine:uroporphyrin-III C-methyltransferase (EC 2.1.1.107), no gene assigned.
- S-Adenosyl-homocysteine + Cobalt-precorrin 4 → S-Adenosyl-L-methionine + Cobalt-precorrin 3 in the cytosol. precorrin-3B C17-methyltransferase (EC 2.1.1.131), no gene assigned.
- S-Adenosyl-homocysteine + H+ + Cobalt-precorrin 5 → S-Adenosyl-L-methionine + Cobalt-precorrin 4 in the cytosol. cobalt-precorrin-4 methyltransferase (EC 2.1.1.133), no gene assigned.
- NAD + Precorrin 2 → NADH + 2 H+ + Sirohydrochlorin in the cytosol. S-Adenosyl-L-methionine:uroporphyrin-III C-methyltransferase (EC 1.3.1.76), no gene assigned.
- Nicotinate ribonucleotide + Dimethylbenzimidazole → H+ + Niacin + alpha-Ribazole 5'-phosphate in the cytosol. Nicotinate-nucleotide:dimethylbenzimidazole phospho-D-ribosyltransferase (EC 2.4.2.21), no gene assigned.
- H2O + alpha-Ribazole 5'-phosphate → Phosphate + alpha-Ribazole in the cytosol. alpha-ribazole 5-phosphate phosphatase (EC 3.1.3.73), no gene assigned.